Pathway: Carbon fixation in photosynthetic organisms - Rhizobium leguminosarum bv. trifolii WSM1689
KEGG pathway rlb00710
Organism: Rhizobium leguminosarum bv. trifolii WSM1689 (Prokaryotes > Bacteria > Alphaproteobacteria > Rhizobium)
The steps and any description are KEGG's general ones. This genome's genes are matched to them by orthology.
Class: Metabolism > Energy metabolism

[CAM (Crassulacean acid metabolism), light (module M00169, complete in this genome)]
1. (S)-Malate <=> Pyruvate + CO2. (S)-Malate + NADP+ <=> Pyruvate + CO2 + NADPH + H+ (R00216, EC 1.1.1.40). Catalysed by malate dehydrogenase (oxaloacetate-decarboxylating)(NADP+): RLEG3_10145, RLEG3_21690.
2. Pyruvate => Phosphoenolpyruvate. ATP + Pyruvate + Orthophosphate <=> AMP + Phosphoenolpyruvate + Diphosphate (R00206, EC 2.7.9.1). Catalysed by pyruvate, orthophosphate dikinase: RLEG3_13705.

[Reductive pentose phosphate cycle (Calvin cycle) (module M00165, partly present)]
1. CO2 + D-Ribulose 1,5-bisphosphate => 3-Phospho-D-glycerate. Reaction R00024. No gene is listed for this step.
2. 3-Phospho-D-glycerate => 3-Phospho-D-glyceroyl phosphate. ATP + 3-Phospho-D-glycerate <=> ADP + 3-Phospho-D-glyceroyl phosphate (R01512, EC 2.7.2.3). Catalysed by phosphoglycerate kinase: pgk (RLEG3_28745).
3. 3-Phospho-D-glyceroyl phosphate => D-Glyceraldehyde 3-phosphate. D-Glyceraldehyde 3-phosphate + Orthophosphate + NAD+ <=> 3-Phospho-D-glyceroyl phosphate + NADH + H+ (R01061, EC 1.2.1.12). Catalysed by glyceraldehyde 3-phosphate dehydrogenase (phosphorylating): gapA (RLEG3_28725).
4. D-Glyceraldehyde 3-phosphate <=> Glycerone phosphate (R01015, EC 5.3.1.1). Catalysed by triosephosphate isomerase (TIM): RLEG3_20800.
5. D-Glyceraldehyde 3-phosphate + Glycerone phosphate => D-Fructose 1,6-bisphosphate. D-Fructose 1,6-bisphosphate <=> Glycerone phosphate + D-Glyceraldehyde 3-phosphate (R01068, EC 4.1.2.13). Catalysed by fructose-bisphosphate aldolase, class I: RLEG3_28750; fructose-bisphosphate aldolase, class II: RLEG3_09585; fructose-bisphosphate aldolase, class I: RLEG3_09225, RLEG3_11360.
6. D-Fructose 1,6-bisphosphate => D-Fructose 6-phosphate. Reaction R00762. No gene is listed for this step.
7. D-Fructose 6-phosphate + D-Glyceraldehyde 3-phosphate <=> D-Erythrose 4-phosphate + D-Xylulose 5-phosphate (R01067, EC 2.2.1.1). Catalysed by transketolase: RLEG3_21900, RLEG3_21905, RLEG3_28720.
8. D-Erythrose 4-phosphate + Glycerone phosphate => Sedoheptulose 1,7-bisphosphate. Sedoheptulose 1,7-bisphosphate <=> Glycerone phosphate + D-Erythrose 4-phosphate (R01829, EC 4.1.2.13). Catalysed by fructose-bisphosphate aldolase, class I: RLEG3_28750; fructose-bisphosphate aldolase, class II: RLEG3_09585; fructose-bisphosphate aldolase, class I: RLEG3_09225, RLEG3_11360.
9. From the product of step 7: D-Erythrose 4-phosphate + D-Fructose 6-phosphate => Sedoheptulose 7-phosphate + D-Glyceraldehyde 3-phosphate. Sedoheptulose 7-phosphate + D-Glyceraldehyde 3-phosphate <=> D-Erythrose 4-phosphate + D-Fructose 6-phosphate (R08575, EC 2.2.1.2). Catalysed by transaldolase: RLEG3_29720.
10. From the product of step 8: Sedoheptulose 1,7-bisphosphate => Sedoheptulose 7-phosphate. Reaction R01845. No gene is listed for this step.
11. Sedoheptulose 7-phosphate + D-Glyceraldehyde 3-phosphate <=> D-Ribose 5-phosphate + D-Xylulose 5-phosphate (R01641, EC 2.2.1.1). Catalysed by transketolase: RLEG3_21900, RLEG3_21905, RLEG3_28720.
12. D-Ribose 5-phosphate <=> D-Ribulose 5-phosphate (R01056, EC 5.3.1.6). Catalysed by ribose 5-phosphate isomerase A: RLEG3_21800.
13. From the product of step 11: D-Xylulose 5-phosphate => D-Ribulose 5-phosphate. D-Ribulose 5-phosphate <=> D-Xylulose 5-phosphate (R01529, EC 5.1.3.1). Catalysed by ribulose-phosphate 3-epimerase: RLEG3_09255, RLEG3_21300.
14. D-Ribulose 5-phosphate => D-Ribulose 1,5-bisphosphate. Reaction R01523. No gene is listed for this step.

[Further reactions]
  Oxaloacetate => (S)-Malate. (S)-Malate + NAD+ <=> Oxaloacetate + NADH + H+ (R00342, EC 1.1.1.37). Catalysed by malate dehydrogenase: RLEG3_30935.
  Oxaloacetate => Phosphoenolpyruvate. ATP + Oxaloacetate <=> ADP + Phosphoenolpyruvate + CO2 (R00341, EC 4.1.1.49). Catalysed by phosphoenolpyruvate carboxykinase (ATP): RLEG3_32460.

[Compounds on the reference map, across all species]
H2O; CO2; Pyruvate; Oxaloacetate; L-Alanine; L-Aspartate; Phosphoenolpyruvate; D-Fructose 6-phosphate; Glycerone phosphate; D-Ribose 5-phosphate; D-Glyceraldehyde 3-phosphate; (S)-Malate; 3-Phospho-D-glycerate; D-Ribulose 5-phosphate; D-Xylulose 5-phosphate; 3-Phospho-D-glyceroyl phosphate; D-Erythrose 4-phosphate; D-Fructose 1,6-bisphosphate; Sedoheptulose 1,7-bisphosphate; D-Ribulose 1,5-bisphosphate; Sedoheptulose 7-phosphate

[Modules complete in this genome]
  CAM (Crassulacean acid metabolism), light (M00169)

[Related pathways]
  Glycolysis / Gluconeogenesis; Phenylalanine, tyrosine and tryptophan biosynthesis; Glyoxylate and dicarboxylate metabolism; Other carbon fixation pathways
